Exchange and demand reactions in Mycoplasmopsis pulmonis UAB CTIP
Subsystem of Mycoplasma_pulmonis_UAB_CTIP_SEED_model (yw595/SEED), a genome-scale metabolic model of Mycoplasmopsis pulmonis UAB CTIP. It holds 62 reactions.

Boundary reactions, extracellular, both ways: Mg_Mg; ala-L-Thr-L; Riboflavin; Urea; H+; met-L-ala-L; Na+_Na; Zn2+; Gly-Leu; L-Isoleucine; Co2+; Gly-Gln; Maltose; Ca2+; Ala-Leu; Nicotinamide ribonucleotide; O2; ala-L-glu-L; H2O; D-Glucose; chromate; Cu2+; gly-asp-L; L-Arginine; Gly-Cys; gly-pro-L; PAN; CO2; Sulfate; L-alanylglycine; K+; Cytidine; Thyminose; Amylotriose; Ala-His; Gly-Phe; Spermidine; D-Ribose; ala-L-asp-L; L-Valine; Cl-; Adenosine; Phosphate; Gly-Tyr; gly-glu-L; Glycerol; L-Tryptophan; Maltohexaose; gly-asn-L; L-Arabinose; N-Acetyl-D-glucosamine; fe3; L-Lysine; Putrescine; Folate; L-Alanine; Fe2+; Mn2+; Cys-Gly; Gly-Met; Ala-Gln.

Boundary reactions, cytosol, both ways: Biomass.